Ubiquinone and other terpenoid-quinone biosynthesis in Spiroplasma kunkelii CR2-3x
Subsystem of KBase model GCF_001274875.1, a genome-scale metabolic model of Spiroplasma kunkelii CR2-3x. It holds 11 reactions.
The model file names no subsystems; reactions are grouped by the subsystem or pathway that their identifiers have in BiGG, VMH, KEGG or MetaCyc, so a group may be only a fragment of its pathway.

1. rxn03397_c0, EC 2.1.1.201
   S-Adenosyl-L-methionine + 2-Octaprenyl-6-methoxy-1,4-benzoquinone -> S-Adenosyl-homocysteine + H+ + 2-Octaprenyl-3-methyl-6-methoxy-1,4-benzoquinone  (cytosol)

2. 2-Octaprenyl-3-methyl-6-methoxy-1,4-benzoquinone ,NADPH2:oxygen oxidoreductase (rxn04139_c0), EC 1.14.13.-
   NADPH + O2 + H+ + 2-Octaprenyl-3-methyl-6-methoxy-1,4-benzoquinone -> H2O + NADP + 2-Octaprenyl-3-methyl-5-hydroxy-6-methoxy-1,4-benzoquinone  (cytosol)

3. 3-demethylubiquinone-9 3-o-methyltransferase (rxn11946_c0), EC 2.1.1.64
   S-Adenosyl-L-methionine + 2-Octaprenyl-3-methyl-5-hydroxy-6-methoxy-1,4-benzoquinone -> S-Adenosyl-homocysteine + H+ + Ubiquinone-8  (cytosol)

4. 4-Coumarate:CoA ligase (AMP-forming) (rxn01182_c0), EC 6.2.1.12
   PPi + AMP + H+ + 4-Coumaroyl-CoA -> ATP + CoA + 4-Coumarate  (cytosol)

5. trans-cinnamate,NADPH:oxygen oxidoreductase (4-hydroxylating) (rxn01611_c0), EC 1.14.13.11
   H2O + NADP + 4-Coumarate -> NADPH + O2 + H+ + (E)-Cinnamate  (cytosol)

6. all-trans-octaprenyl-diphosphate:4-hydroxybenzoate 3-octaprenyltransferase (rxn03893_c0), EC 2.5.1.-, 2.5.1.39
   4-Hydroxybenzoate + Farnesylfarnesylgeraniol -> PPi + H+ + 3-Octaprenyl-4-hydroxybenzoate  (cytosol)

7. 3-octaprenyl-4-hydroxybenzoate carboxy-lyase (rxn03393_c0), EC 4.1.1.-
   H+ + 3-Octaprenyl-4-hydroxybenzoate -> CO2 + 2-Octaprenylphenol  (cytosol)

8. (1R,6R)-6-hydroxy-2-succinylcyclohexa-2,4-diene-1-carboxylate hydrolyase (2-succinylbenzoate-forming) (rxn02832_c0), EC 4.2.1.113
   SHCHC -> H2O + Succinylbenzoate  (cytosol)

9. O-Succinylbenzoate:CoA ligase (AMP-forming) (rxn02831_c0), EC 6.2.1.26
   ATP + CoA + Succinylbenzoate -> PPi + AMP + H+ + Succinylbenzoyl-CoA  (cytosol)

10. O-Succinylbenzoyl-CoA 1,4-dihydroxy-2-naphthoate-lyase (rxn02898_c0), EC 4.1.3.36
   Succinylbenzoyl-CoA -> CoA + 1-4-Dihydroxy-2-naphthoate  (cytosol)

11. S-adenosyl-L-methionine:3-(all-trans-octaprenyl)benzene-1,2-diol 2-O-methyltransferase (rxn03395_c0), EC 2.1.1.222
   S-Adenosyl-L-methionine + 2-Octaprenyl-6-hydroxyphenol -> S-Adenosyl-homocysteine + H+ + 2-Octaprenyl-6-methoxyphenol  (cytosol)